One subsystem of KBase model GCF_000305785.2, a genome-scale metabolic model of Simiduia agarivorans SA1 = DSM 21679: 9 reactions and 7 genes.
The model file names no subsystems; reactions are grouped by the subsystem or pathway that their identifiers have in BiGG, VMH, KEGG or MetaCyc, so a group may be only a fragment of its pathway.

- D-Ribulose5-phosphate → Formate + H+ + 3-4-dihydroxy-2-butanone4-phosphate in the cytosol. D-ribulose 5-phosphate formate-lyase (L-3,4-dihydroxybutan-2-one 4-phosphate-forming) (EC 4.1.99.12), encoded by M5M_RS15360 and M5M_RS09745 and M5M_RS09720. KEGG R07281.
- 4--1-D-Ribitylamino-5-aminouracil + 3-4-dihydroxy-2-butanone4-phosphate ⇌ 2 H2O + Phosphate + H+ + 6-7-Dimethyl-8--1-D-ribityllumazine in the cytosol. 5-amino-6-(D-ribitylamino)uracil butanedionetransferase (EC 2.5.1.78), encoded by M5M_RS09740. KEGG R04457.
- H+ + 2 6-7-Dimethyl-8--1-D-ribityllumazine → Riboflavin + 4--1-D-Ribitylamino-5-aminouracil in the cytosol. 6,7-Dimethyl-8-(1-D-ribityl)lumazine:6,7-dimethyl-8-(1-D-ribityl)lumazine 2,3-butanediyltransferase (EC 2.5.1.9), encoded by M5M_RS09750. KEGG R00066.
- ATP + Riboflavin ⇌ ADP + FMN + H+ in the cytosol. ATP:riboflavin 5'-phosphotransferase (EC 2.7.1.26), encoded by M5M_RS08545. KEGG R00549.
- ATP + FMN → PPi + FAD in the cytosol. ATP:FMN adenylyltransferase (EC 2.7.7.2), encoded by M5M_RS08545. KEGG R00161.
- 3 H2O + GTP → PPi + Formate + 3 H+ + 2,5-Diamino-6-(5'-phosphoribosylamino)-4-pyrimidineone in the cytosol. GTP 7,8-8,9-dihydrolase (diphosphate-forming) (EC 3.5.4.25), encoded by M5M_RS15360 and M5M_RS09745 and M5M_RS09720. KEGG R00425.
- H2O + H+ + 2,5-Diamino-6-(5'-phosphoribosylamino)-4-pyrimidineone → NH3 + 5-Amino-6--5-phosphoribosylaminouracil in the cytosol. 2,5-Diamino-6-hydroxy-4-(5-phosphoribosylamino)-pyrimidine 2-aminohydrolase (EC 3.5.4.26), encoded by M5M_RS09755. KEGG R03459.
- NADP + 5-Amino-6--5-phosphoribitylaminouracil ⇌ NADPH + H+ + 5-Amino-6--5-phosphoribosylaminouracil in the cytosol. 5-amino-6-(5-phosphoribitylamino)uracil:NADP+ 1'-oxidoreductase (EC 1.1.1.193), encoded by M5M_RS09755. KEGG R03458.
- H2O + 5-Amino-6--5-phosphoribitylaminouracil → Phosphate + 4--1-D-Ribitylamino-5-aminouracil in the cytosol. pyrimidine phosphatase (EC 3.1.3.-, 3.1.3.104), no gene assigned. KEGG R07280.

Genes: M5M_RS15360, M5M_RS09745, M5M_RS09720, M5M_RS08545, M5M_RS09740, M5M_RS09750, M5M_RS09755

Subsystem: Riboflavin metabolism